Nucleotide salvage pathway in Klebsiella pneumoniae pneumoniae MGH78578
Subsystem of AGORA 1.03 Klebsiella pneumoniae pneumoniae MGH78578, a genome-scale metabolic model of Klebsiella pneumoniae pneumoniae MGH78578. It holds 4 reactions and 4 genes.

1. Adenine Phosphoribosyltransferase, EC 2.4.2.7, 2.4.2.8
   Adenine + 5-Phospho-alpha-D-ribose 1-diphosphate -> AMP + Diphosphate  (cytosol)
   Genes: 272620.3.peg.456

2. Guanine Phosphoribosyltransferase, EC 2.4.2.22, 2.4.2.7, 2.4.2.8
   Guanine + 5-Phospho-alpha-D-ribose 1-diphosphate -> GMP + Diphosphate  (cytosol)
   Genes: 272620.3.peg.135 or 272620.3.peg.249

3. Hypoxanthine Phosphoribosyltransferase (Hypoxanthine), EC 2.4.2.8
   Hypoxanthine + 5-Phospho-alpha-D-ribose 1-diphosphate -> IMP + Diphosphate  (cytosol)
   Genes: 272620.3.peg.135

4. uracil phosphoribosyltransferase, EC 2.4.2.9
   5-Phospho-alpha-D-ribose 1-diphosphate + uracil -> Diphosphate + UMP  (cytosol)
   Genes: 272620.3.peg.2827